Polyprenyl Metabolism in an organism or community that the file does not name
Subsystem of SRR9220391.asm1 (Gibbons-Lab/2021_microbiome_course_data), a genome-scale metabolic model of an organism or community that the file does not name. It holds 6 reactions and 4 genes.
The model file names no subsystems; reactions are grouped by the subsystem or pathway that their identifiers have in BiGG, VMH, KEGG or MetaCyc, so a group may be only a fragment of its pathway.

- 2-C-methyl-D-erythritol 2,4-cyclodiphosphate + 2 Reduced ferredoxin → 2 Oxidized ferredoxin + H2O + Hmbpp c in the cytosol. HMEDS, encoded by k141_100_238.
- 2 H+ + Hmbpp c + NADH → H2O + Isopentenyl diphosphate + NAD+ in the cytosol. HMEDR, encoded by k141_51_108.
- Farnesyl diphosphate + 7 Isopentenyl diphosphate → All trans Decaprenyl diphosphate + 7 Diphosphate in the cytosol. Decaprenyl synthase (EC 2.5.1.91), encoded by k141_142_33 or k141_175_213. Rhea 27802, 27803; KEGG R09249; MetaNetX MNXR97778.
- All trans Decaprenyl diphosphate + Isopentenyl diphosphate + H+ → Diphosphate + Undecaprenyl diphosphate in the cytosol. Undecaprenyl-diphosphate synthase, encoded by k141_142_33. MetaNetX MNXR105052.
- Geranylgeranyl diphosphate + 7 Isopentenyl diphosphate + H+ → 7 Diphosphate + Undecaprenyl diphosphate in the cytosol. IPDPUDCT, encoded by k141_142_33.
- 2-C-methyl-D-erythritol 2,4-cyclodiphosphate + H+ → 1-hydroxy-2-methyl-2-(E)-butenyl 4-diphosphate + H2O in the cytosol. 2C-methyl-D-erythritol 2,4 cyclodiphosphate dehydratase, encoded by k141_100_238. MetaNetX MNXR101447.